# Microbial metabolism in diverse environments - Flagellimonas sp. MMG031
KEGG pathway fld01120
Organism: Flagellimonas sp. MMG031 (Prokaryotes > Bacteria > Bacteroidota > Flagellimonas)
The steps and any description are KEGG's general ones. This genome's genes are matched to them by orthology.
Only part of this genome's gene assignments is listed here.
Class: Pathway map

Pentose phosphate pathway, oxidative phase, glucose-6P => ribulose-5P (module M00006, complete in this genome):
(1) beta-D-Glucose 6-phosphate <=> D-Glucono-1,5-lactone 6-phosphate. beta-D-Glucose 6-phosphate + NADP+ <=> D-Glucono-1,5-lactone 6-phosphate + NADPH + H+ (R02736, EC 1.1.1.363, 1.1.1.49). Catalysed by glucose-6-phosphate 1-dehydrogenase: zwf (ABNE31_13005). Alternatively: beta-D-Glucose 6-phosphate + NAD+ <=> D-Glucono-1,5-lactone 6-phosphate + NADH + H+ (R10907, EC 1.1.1.363). Catalysed by glucose-6-phosphate 1-dehydrogenase: zwf.
(2) D-Glucono-1,5-lactone 6-phosphate <=> 6-Phospho-D-gluconate. D-Glucono-1,5-lactone 6-phosphate + H2O <=> 6-Phospho-D-gluconate (R02035, EC 3.1.1.31). Catalysed by 6-phosphogluconolactonase: pgl (ABNE31_13000); 6-phosphogluconolactonase: ABNE31_03450.
(3) 6-Phospho-D-gluconate <=> D-Ribulose 5-phosphate. 6-Phospho-D-gluconate + NADP+ <=> D-Ribulose 5-phosphate + CO2 + NADPH + H+ (R01528, EC 1.1.1.44). Catalysed by 6-phosphogluconate dehydrogenase: gndA (ABNE31_13010). Alternatively: 6-Phospho-D-gluconate + NAD+ <=> D-Ribulose 5-phosphate + CO2 + NADH + H+ (R10221, EC 1.1.1.343). Catalysed by 6-phosphogluconate dehydrogenase: gndA.

Pentose phosphate pathway, non-oxidative phase, fructose-6P => ribose-5P (module M00007, complete in this genome):
(1) D-Fructose 6-phosphate + D-Glyceraldehyde 3-phosphate <=> D-Erythrose 4-phosphate + D-Xylulose 5-phosphate. Reaction R01067.
(2) D-Erythrose 4-phosphate + D-Fructose 6-phosphate <=> Sedoheptulose 7-phosphate + D-Glyceraldehyde 3-phosphate. Sedoheptulose 7-phosphate + D-Glyceraldehyde 3-phosphate <=> D-Erythrose 4-phosphate + D-Fructose 6-phosphate (R08575, EC 2.2.1.2). Catalysed by transaldolase: fsa (ABNE31_12410).
(3) Sedoheptulose 7-phosphate + D-Glyceraldehyde 3-phosphate <=> D-Ribose 5-phosphate + D-Xylulose 5-phosphate. Reaction R01641.
(4) D-Xylulose 5-phosphate <=> D-Ribulose 5-phosphate. D-Ribulose 5-phosphate <=> D-Xylulose 5-phosphate (R01529, EC 5.1.3.1). Catalysed by ribulose-phosphate 3-epimerase: rpe (ABNE31_06510).
(5) D-Ribulose 5-phosphate <=> D-Ribose 5-phosphate. D-Ribose 5-phosphate <=> D-Ribulose 5-phosphate (R01056, EC 5.3.1.6). Catalysed by ribose 5-phosphate isomerase B: rpiB (ABNE31_02695).

Pentose phosphate pathway (Pentose phosphate cycle) (module M00004, partly present):
(1) beta-D-Glucose 6-phosphate <=> D-Glucono-1,5-lactone 6-phosphate. Reaction R02736 (zwf), as in step 1 of module M00006. Alternatively: Reaction R10907 (zwf), as in step 1 of module M00006.
(2) D-Glucono-1,5-lactone 6-phosphate <=> 6-Phospho-D-gluconate. Reaction R02035 (pgl, ABNE31_03450), as in step 2 of module M00006.
(3) 6-Phospho-D-gluconate <=> D-Ribulose 5-phosphate. Reaction R01528 (gndA), as in step 3 of module M00006. Alternatively: Reaction R10221 (gndA), as in step 3 of module M00006.
(4) D-Ribulose 5-phosphate <=> D-Xylulose 5-phosphate. Reaction R01529 (rpe), as in step 4 of module M00007.
(5) From the product of step 3: D-Ribulose 5-phosphate <=> D-Ribose 5-phosphate. Reaction R01056 (rpiB), as in step 5 of module M00007.
(6) D-Ribose 5-phosphate + D-Xylulose 5-phosphate <=> Sedoheptulose 7-phosphate + D-Glyceraldehyde 3-phosphate. Reaction R01641.
(7) Sedoheptulose 7-phosphate + D-Glyceraldehyde 3-phosphate <=> D-Erythrose 4-phosphate + D-Fructose 6-phosphate. Reaction R08575 (fsa), as in step 2 of module M00007.
(8) D-Erythrose 4-phosphate + D-Xylulose 5-phosphate <=> D-Fructose 6-phosphate + D-Glyceraldehyde 3-phosphate. Reaction R01067.
(9) D-Fructose 6-phosphate <=> alpha-D-Glucose 6-phosphate. alpha-D-Glucose 6-phosphate <=> D-Fructose 6-phosphate (R13199, EC 5.3.1.9). Catalysed by glucose-6-phosphate isomerase: pgi (ABNE31_01790).
(10) alpha-D-Glucose 6-phosphate <=> beta-D-Glucose 6-phosphate (R02739, EC 5.3.1.9). Catalysed by glucose-6-phosphate isomerase: pgi.

Reductive pentose phosphate cycle (Calvin cycle) (module M00165, partly present):
(1) CO2 + D-Ribulose 1,5-bisphosphate <=> 3-Phospho-D-glycerate. Reaction R00024.
(2) 3-Phospho-D-glycerate <=> 3-Phospho-D-glyceroyl phosphate. Reaction R01512.
(3) 3-Phospho-D-glyceroyl phosphate <=> D-Glyceraldehyde 3-phosphate. D-Glyceraldehyde 3-phosphate + Orthophosphate + NAD+ <=> 3-Phospho-D-glyceroyl phosphate + NADH + H+ (R01061, EC 1.2.1.12). Catalysed by glyceraldehyde 3-phosphate dehydrogenase (phosphorylating): gap (ABNE31_06860), ABNE31_12725.
(4) D-Glyceraldehyde 3-phosphate <=> Glycerone phosphate (R01015, EC 5.3.1.1). Catalysed by triosephosphate isomerase (TIM): tpiA (ABNE31_15920).
(5) D-Glyceraldehyde 3-phosphate + Glycerone phosphate <=> D-Fructose 1,6-bisphosphate. D-Fructose 1,6-bisphosphate <=> Glycerone phosphate + D-Glyceraldehyde 3-phosphate (R01068, EC 4.1.2.13). Catalysed by fructose-bisphosphate aldolase, class II: fbaA (ABNE31_06540).
(6) D-Fructose 1,6-bisphosphate <=> D-Fructose 6-phosphate. D-Fructose 1,6-bisphosphate + H2O <=> D-Fructose 6-phosphate + Orthophosphate (R00762, EC 3.1.3.11). Catalysed by fructose-1,6-bisphosphatase I: fbp (ABNE31_04240).
(7) D-Fructose 6-phosphate + D-Glyceraldehyde 3-phosphate <=> D-Erythrose 4-phosphate + D-Xylulose 5-phosphate. Reaction R01067.
(8) D-Erythrose 4-phosphate + Glycerone phosphate <=> Sedoheptulose 1,7-bisphosphate. Sedoheptulose 1,7-bisphosphate <=> Glycerone phosphate + D-Erythrose 4-phosphate (R01829, EC 4.1.2.13). Catalysed by fructose-bisphosphate aldolase, class II: fbaA.
(9) From the product of step 7: D-Erythrose 4-phosphate + D-Fructose 6-phosphate <=> Sedoheptulose 7-phosphate + D-Glyceraldehyde 3-phosphate. Reaction R08575 (fsa), as in step 2 of module M00007.
(10) From the product of step 8: Sedoheptulose 1,7-bisphosphate <=> Sedoheptulose 7-phosphate. Reaction R01845.
(11) Sedoheptulose 7-phosphate + D-Glyceraldehyde 3-phosphate <=> D-Ribose 5-phosphate + D-Xylulose 5-phosphate. Reaction R01641.
(12) D-Ribose 5-phosphate <=> D-Ribulose 5-phosphate. Reaction R01056 (rpiB), as in step 5 of module M00007.
(13) From the product of step 11: D-Xylulose 5-phosphate <=> D-Ribulose 5-phosphate. Reaction R01529 (rpe), as in step 4 of module M00007.
(14) D-Ribulose 5-phosphate <=> D-Ribulose 1,5-bisphosphate. Reaction R01523.

Further reactions:
* Acetyl-CoA <=> Malonyl-CoA. ATP + Acetyl-CoA + HCO3- <=> ADP + Orthophosphate + Malonyl-CoA (R00742, EC 6.4.1.2). Catalysed by acetyl-CoA carboxylase, biotin carboxylase subunit: accC (ABNE31_02470); acetyl-CoA carboxylase carboxyl transferase subunit beta: accD (ABNE31_06535); acetyl-CoA carboxylase biotin carboxyl carrier protein: accB (ABNE31_02465).
* (S)-Methylmalonyl-CoA <=> (R)-Methylmalonyl-CoA. (R)-Methylmalonyl-CoA <=> (S)-Methylmalonyl-CoA (R02765, EC 5.1.99.1). Catalysed by methylmalonyl-CoA/ethylmalonyl-CoA epimerase: mce (ABNE31_02605).
* (R)-Methylmalonyl-CoA <=> Succinyl-CoA (R00833, EC 5.4.99.2). Catalysed by methylmalonyl-CoA mutase: ABNE31_14970, scpA (ABNE31_14975).
* Succinate <=> Fumarate. Quinone + Succinate <=> Hydroquinone + Fumarate (R02164, EC 1.3.5.1). Catalysed by succinate dehydrogenase flavoprotein subunit: ABNE31_03225.
* Fumarate <=> (S)-Malate. (S)-Malate <=> Fumarate + H2O (R01082, EC 4.2.1.2). Catalysed by fumarate hydratase, class II: fumC (ABNE31_10610).
* Pyruvate <=> Phosphoenolpyruvate. ATP + Pyruvate + Orthophosphate <=> AMP + Phosphoenolpyruvate + Diphosphate (R00206, EC 2.7.9.1). Catalysed by pyruvate, orthophosphate dikinase: ppdK (ABNE31_08945).
* Pyruvate <=> Oxaloacetate. ATP + Pyruvate + HCO3- <=> ADP + Orthophosphate + Oxaloacetate (R00344, EC 6.4.1.1). Catalysed by pyruvate carboxylase subunit A: accC (ABNE31_14950).
* Oxaloacetate <=> (S)-Malate. (S)-Malate + NAD+ <=> Oxaloacetate + NADH + H+ (R00342, EC 1.1.1.37). Catalysed by malate dehydrogenase: mdh (ABNE31_16095).
* Succinate <=> Succinyl-CoA. ATP + Succinate + CoA <=> ADP + Orthophosphate + Succinyl-CoA (R00405, EC 6.2.1.5). Catalysed by succinyl-CoA synthetase alpha subunit: sucD (ABNE31_11170); succinyl-CoA synthetase beta subunit: sucC (ABNE31_15520).
* (2S)-Ethylmalonyl-CoA <=> (2R)-Ethylmalonyl-CoA (R09979, EC 5.1.99.1). Catalysed by methylmalonyl-CoA/ethylmalonyl-CoA epimerase: mce.
* 2-Oxoglutarate <=> L-Glutamate. L-Glutamate + NADP+ + H2O <=> 2-Oxoglutarate + Ammonia + NADPH + H+ (R00248, EC 1.4.1.13, 1.4.1.4). Catalysed by glutamate dehydrogenase (NADP+): gdhA (ABNE31_01860); glutamate synthase (NADPH) large chain: gltB (ABNE31_17160).
* Glutaryl-CoA <=> Crotonoyl-CoA. Glutaryl-CoA + Electron-transferring flavoprotein <=> Crotonoyl-CoA + Reduced electron-transferring flavoprotein + CO2 (R02488, EC 1.3.8.6). Catalysed by glutaryl-CoA dehydrogenase: ABNE31_04950.
* Glycine <=> L-Serine. 5,10-Methylenetetrahydrofolate + Glycine + H2O <=> Tetrahydrofolate + L-Serine (R00945, EC 2.1.2.1). Catalysed by glycine hydroxymethyltransferase: glyA (ABNE31_12470).
* 2-Phospho-D-glycerate <=> Phosphoenolpyruvate. 2-Phospho-D-glycerate <=> Phosphoenolpyruvate + H2O (R00658, EC 4.2.1.11). Catalysed by enolase 1/2/3: eno (ABNE31_16570).
* (3S)-3-Hydroxyadipyl-CoA <=> 3-Oxoadipyl-CoA. (3S)-3-Hydroxyadipyl-CoA + NAD+ <=> 3-Oxoadipyl-CoA + NADH + H+ (R06941, EC 1.1.1.157). Catalysed by 3-hydroxybutyryl-CoA dehydrogenase: ABNE31_12525.
* Acetate <=> Acetyl-CoA. ATP + Acetate + CoA <=> AMP + Diphosphate + Acetyl-CoA (R00235, EC 6.2.1.1). Catalysed by acetyl-CoA synthetase: acs (ABNE31_09605).
* 10-Formyltetrahydrofolate <=> 5,10-Methenyltetrahydrofolate. 5,10-Methenyltetrahydrofolate + H2O <=> 10-Formyltetrahydrofolate + H+ (R01655, EC 3.5.4.9). Catalysed by methylenetetrahydrofolate dehydrogenase (NADP+) / methenyltetrahydrofolate cyclohydrolase: folD (ABNE31_16460).
* 5,10-Methenyltetrahydrofolate <=> 5,10-Methylenetetrahydrofolate. 5,10-Methylenetetrahydrofolate + NADP+ <=> 5,10-Methenyltetrahydrofolate + NADPH (R01220, EC 1.5.1.5). Catalysed by methylenetetrahydrofolate dehydrogenase (NADP+) / methenyltetrahydrofolate cyclohydrolase: folD.
* 5,10-Methylenetetrahydrofolate <=> 5-Methyltetrahydrofolate. 5-Methyltetrahydrofolate + NAD+ <=> 5,10-Methylenetetrahydrofolate + NADH + H+ (R07168, EC 1.5.1.54). Catalysed by methylenetetrahydrofolate reductase (NADH): metF (ABNE31_06200).
* (2R)-3-Sulfolactate <=> 3-Sulfopyruvate. (2R)-3-Sulfolactate + NAD+ <=> 3-Sulfopyruvate + NADH + H+ (R07136, EC 1.1.1.37). Catalysed by malate dehydrogenase: mdh.
* L-Aspartate <=> 4-Phospho-L-aspartate. ATP + L-Aspartate <=> ADP + 4-Phospho-L-aspartate (R00480, EC 2.7.2.4). Catalysed by aspartate kinase: ABNE31_04250; bifunctional aspartokinase / homoserine dehydrogenase 1: thrA (ABNE31_06135), thrA (ABNE31_08340).
* 4-Phospho-L-aspartate <=> L-Aspartate 4-semialdehyde. L-Aspartate 4-semialdehyde + Orthophosphate + NADP+ <=> 4-Phospho-L-aspartate + NADPH + H+ (R02291, EC 1.2.1.11). Catalysed by aspartate-semialdehyde dehydrogenase: ABNE31_02405.
* D-Fructose 6-phosphate <=> D-Fructose 1,6-bisphosphate. ATP + D-Fructose 6-phosphate <=> ADP + D-Fructose 1,6-bisphosphate (R00756, EC 2.7.1.11). Catalysed by 6-phosphofructokinase 1: pfkA (ABNE31_09240).
* Oxaloacetate <=> Phosphoenolpyruvate. ATP + Oxaloacetate <=> ADP + Phosphoenolpyruvate + CO2 (R00341, EC 4.1.1.49). Catalysed by phosphoenolpyruvate carboxykinase (ATP): pckA (ABNE31_01255), pckA (ABNE31_05240).
* Nitrite <=> Ammonia. Ammonia + 3 NAD+ + 2 H2O <=> Nitrite + 3 NADH + 3 H+ (R00787, EC 1.7.1.15). Catalysed by nitrite reductase (NADH) large subunit: nirB (ABNE31_14445); nitrite reductase (NADH) small subunit: nirD (ABNE31_14450).
* Nitrous oxide <=> Nitrogen. Nitrogen + 2 Ferricytochrome c + H2O <=> Nitrous oxide + 2 Ferrocytochrome c + 2 H+ (R02804, EC 1.7.2.4). Catalysed by nitrous-oxide reductase: nosZ (ABNE31_08645).
* Fumarate + Acetoacetate <=> 4-Fumarylacetoacetate. Acetoacetate + Fumarate <=> 4-Fumarylacetoacetate + H2O (R01364, EC 3.7.1.2). Catalysed by fumarylacetoacetase: fahA (ABNE31_05425).
* Pyruvate <=> Acetyl-CoA. Pyruvate + CoA + NAD+ <=> Acetyl-CoA + CO2 + NADH + H+ (R00209, EC 1.2.1.104). Catalysed by pyruvate dehydrogenase E1 component subunit alpha: pdhA (ABNE31_17010); dihydrolipoyl dehydrogenase: lpdA (ABNE31_08065), lpdA (ABNE31_12035); pyruvate dehydrogenase E2 component (dihydrolipoyllysine-residue acetyltransferase): ABNE31_17005.
* (S)-3-Hydroxybutanoyl-CoA <=> Acetoacetyl-CoA. (S)-3-Hydroxybutanoyl-CoA + NADP+ <=> Acetoacetyl-CoA + NADPH + H+ (R01976, EC 1.1.1.157). Catalysed by 3-hydroxybutyryl-CoA dehydrogenase: ABNE31_12525.
* L-Glutamate <=> L-Glutamine. 2 L-Glutamate + NADP+ <=> L-Glutamine + 2-Oxoglutarate + NADPH + H+ (R00114, EC 1.4.1.13). Catalysed by glutamate synthase (NADPH) large chain: gltB.
* 2-Oxoglutarate <=> Succinyl-CoA. 2-Oxoglutarate + CoA + NAD+ <=> Succinyl-CoA + CO2 + NADH + H+ (R08549, EC 1.2.1.105). Catalysed by dihydrolipoyl dehydrogenase: lpdA; 2-oxoglutarate dehydrogenase E2 component (dihydrolipoamide succinyltransferase): ABNE31_07395.
* L-Glutamate <=> L-Glutamyl-tRNA(Glu). tRNA(Glu) + L-Glutamate + ATP <=> L-Glutamyl-tRNA(Glu) + Diphosphate + AMP (R05578, EC 6.1.1.17). Catalysed by glutamyl-tRNA synthetase: gltX (ABNE31_02770).
* L-Glutamyl-tRNA(Glu) <=> (S)-4-Amino-5-oxopentanoate. L-Glutamyl-tRNA(Glu) + NADPH + H+ <=> (S)-4-Amino-5-oxopentanoate + tRNA(Glu) + NADP+ (R04109, EC 1.2.1.70). Catalysed by glutamyl-tRNA reductase: hemA (ABNE31_03410).
* (S)-4-Amino-5-oxopentanoate <=> 5-Aminolevulinate. 5-Aminolevulinate <=> (S)-4-Amino-5-oxopentanoate (R02272, EC 5.4.3.8). Catalysed by glutamate-1-semialdehyde 2,1-aminomutase: hemL (ABNE31_00195).
* 5-Aminolevulinate <=> Porphobilinogen. 2 5-Aminolevulinate <=> Porphobilinogen + 2 H2O (R00036, EC 4.2.1.24). Catalysed by porphobilinogen synthase: hemB (ABNE31_03375).
* Porphobilinogen <=> Hydroxymethylbilane. 4 Porphobilinogen + H2O <=> Hydroxymethylbilane + 4 Ammonia (R00084, EC 2.5.1.61). Catalysed by hydroxymethylbilane synthase: hemC (ABNE31_03405).
* Uroporphyrinogen III <=> Precorrin 2. 2 S-Adenosyl-L-methionine + Uroporphyrinogen III <=> 2 S-Adenosyl-L-homocysteine + Precorrin 2 (R03194, EC 2.1.1.107). Catalysed by uroporphyrin-III C-methyltransferase: cobA (ABNE31_06180), cobA (ABNE31_14440).
* L-Serine <=> O-Acetyl-L-serine. L-Serine + Acetyl-CoA <=> O-Acetyl-L-serine + CoA (R00586, EC 2.3.1.30). Catalysed by serine O-acetyltransferase: epsC (ABNE31_11260).
* L-Serine <=> 5,10-Methylenetetrahydromethanopterin. L-Serine + 5,6,7,8-Tetrahydromethanopterin <=> 5,10-Methylenetetrahydromethanopterin + Glycine + H2O (R09099, EC 2.1.2.1). Catalysed by glycine hydroxymethyltransferase: glyA.
* 2-Phospho-D-glycerate <=> 3-Phospho-D-glycerate (R01518, EC 5.4.2.12). Catalysed by 2,3-bisphosphoglycerate-independent phosphoglycerate mutase: gpmI (ABNE31_06680).
* alpha-D-Glucose 6-phosphate <=> beta-D-Fructose 6-phosphate (R02740, EC 5.3.1.9). Catalysed by glucose-6-phosphate isomerase: pgi.
* Homogentisate <=> 4-Maleylacetoacetate. Homogentisate + Oxygen <=> 4-Maleylacetoacetate (R02519, EC 1.13.11.5). Catalysed by homogentisate 1,2-dioxygenase: ABNE31_05430.
* L-Aspartate 4-semialdehyde <=> (2S,4S)-4-Hydroxy-2,3,4,5-tetrahydrodipicolinate. L-Aspartate 4-semialdehyde + Pyruvate <=> (2S,4S)-4-Hydroxy-2,3,4,5-tetrahydrodipicolinate + H2O (R10147, EC 4.3.3.7). Catalysed by 4-hydroxy-tetrahydrodipicolinate synthase: dapA (ABNE31_12620).
* (R)-Lactate <=> Pyruvate. (R)-Lactate + NAD+ <=> Pyruvate + NADH + H+ (R00704, EC 1.1.1.28). Catalysed by D-lactate dehydrogenase: ABNE31_08880.
* D-Fructose 1-phosphate <=> Glycerone phosphate. D-Fructose 1-phosphate <=> Glycerone phosphate + D-Glyceraldehyde (R02568, EC 4.1.2.13). Catalysed by fructose-bisphosphate aldolase, class II: fbaA.
* D-Glucono-1,5-lactone <=> D-Gluconic acid. D-Glucono-1,5-lactone + H2O <=> D-Gluconic acid (R01519, EC 3.1.1.17). Catalysed by gluconolactonase: ABNE31_11775.
* beta-D-Glucose <=> beta-D-Glucose 6-phosphate. ATP + beta-D-Glucose <=> ADP + beta-D-Glucose 6-phosphate (R01600, EC 2.7.1.2). Catalysed by glucokinase: ABNE31_05225.
* beta-D-Glucose <=> beta-D-Glucose 6-phosphate. Polyphosphate + beta-D-Glucose <=> Polyphosphate + beta-D-Glucose 6-phosphate (R02187, EC 2.7.1.63). Catalysed by polyphosphate glucokinase: ppgK (ABNE31_16170).
* alpha-D-Glucose <=> alpha-D-Glucose 6-phosphate. ATP + alpha-D-Glucose <=> ADP + alpha-D-Glucose 6-phosphate (R01786, EC 2.7.1.2). Catalysed by glucokinase: ABNE31_05225.
* alpha-D-Glucose <=> alpha-D-Glucose 6-phosphate. Polyphosphate + alpha-D-Glucose <=> Polyphosphate + alpha-D-Glucose 6-phosphate (R02189, EC 2.7.1.63). Catalysed by polyphosphate glucokinase: ppgK.
* Pyridoxamine <=> Pyridoxal. Pyridoxamine + H2O + Oxygen <=> Pyridoxal + Ammonia + Hydrogen peroxide (R01710, EC 1.4.3.5). Catalysed by pyridoxamine 5'-phosphate oxidase: pdxH (ABNE31_08185).
* Pyridoxine <=> Pyridoxal. Pyridoxine + Oxygen <=> Pyridoxal + Hydrogen peroxide (R01711, EC 1.4.3.5). Catalysed by pyridoxamine 5'-phosphate oxidase: pdxH.
* O-Phospho-L-homoserine <=> L-Threonine. O-Phospho-L-homoserine + H2O <=> L-Threonine + Orthophosphate (R01466, EC 4.2.3.1). Catalysed by threonine synthase: thrC (ABNE31_08330).
* L-Homoserine <=> L-Aspartate 4-semialdehyde. L-Homoserine + NAD+ <=> L-Aspartate 4-semialdehyde + NADH + H+ (R01773, EC 1.1.1.3). Catalysed by bifunctional aspartokinase / homoserine dehydrogenase 1: thrA.
* L-Homoserine <=> L-Aspartate 4-semialdehyde. L-Homoserine + NADP+ <=> L-Aspartate 4-semialdehyde + NADPH + H+ (R01775, EC 1.1.1.3). Catalysed by bifunctional aspartokinase / homoserine dehydrogenase 1: thrA.
* epsilon-Caprolactone <=> 6-Hydroxyhexanoic acid. epsilon-Caprolactone + H2O <=> 6-Hydroxyhexanoic acid (R03751, EC 3.1.1.17). Catalysed by gluconolactonase: ABNE31_11775.
* LL-2,6-Diaminoheptanedioate <=> meso-2,6-Diaminoheptanedioate (R02735, EC 5.1.1.7). Catalysed by diaminopimelate epimerase: dapF (ABNE31_12715).
* meso-2,6-Diaminoheptanedioate <=> L-Lysine. meso-2,6-Diaminoheptanedioate <=> L-Lysine + CO2 (R00451, EC 4.1.1.20). Catalysed by diaminopimelate decarboxylase: lysA (ABNE31_15530).
* D-Allose 6-phosphate <=> D-Allulose 6-phosphate (R09030, EC 5.3.1.6). Catalysed by ribose 5-phosphate isomerase B: rpiB.
* O-Phospho-L-serine <=> 3-Phosphonooxypyruvate. O-Phospho-L-serine + 2-Oxoglutarate <=> 3-Phosphonooxypyruvate + L-Glutamate (R04173, EC 2.6.1.52). Catalysed by phosphoserine aminotransferase: serC (ABNE31_11030).
* 2,3,4,5-Tetrahydrodipicolinate <=> (2S,4S)-4-Hydroxy-2,3,4,5-tetrahydrodipicolinate. 2,3,4,5-Tetrahydrodipicolinate + NAD+ + H2O <=> (2S,4S)-4-Hydroxy-2,3,4,5-tetrahydrodipicolinate + NADH + H+ (R04198, EC 1.17.1.8). Catalysed by 4-hydroxy-tetrahydrodipicolinate reductase: dapB (ABNE31_14995).
* 2,3,4,5-Tetrahydrodipicolinate <=> (2S,4S)-4-Hydroxy-2,3,4,5-tetrahydrodipicolinate. 2,3,4,5-Tetrahydrodipicolinate + NADP+ + H2O <=> (2S,4S)-4-Hydroxy-2,3,4,5-tetrahydrodipicolinate + NADPH + H+ (R04199, EC 1.17.1.8). Catalysed by 4-hydroxy-tetrahydrodipicolinate reductase: dapB.

Modules complete in this genome:
* Pentose phosphate pathway, oxidative phase, glucose-6P => ribulose-5P (M00006)
* Pentose phosphate pathway, non-oxidative phase, fructose-6P => ribose-5P (M00007)
* CAM (Crassulacean acid metabolism), light (M00169)
